# Fluorobenzoate degradation - Pseudomonas aeruginosa DK2
KEGG pathway pdk00364
Organism: Pseudomonas aeruginosa DK2 (Prokaryotes > Bacteria > other Gammaproteobacteria > Pseudomonas)
The steps and any description are KEGG's general ones. This genome's genes are matched to them by orthology.
Class: Metabolism > Xenobiotics biodegradation and metabolism

[Reactions]
* 2-Fluorobenzoate => 2-Fluorocyclohexadiene-cis,cis-1,2-diol-1-carboxylate. 2-Fluorobenzoate + NADH + H+ + Oxygen <=> 2-Fluorocyclohexadiene-cis,cis-1,2-diol-1-carboxylate + NAD+ (R08100, EC 1.14.12.10). Catalysed by benzoate/toluate 1,2-dioxygenase subunit alpha: PADK2_12655; benzoate/toluate 1,2-dioxygenase subunit beta: PADK2_12660; benzoate/toluate 1,2-dioxygenase reductase component: PADK2_12665.
* 2-Fluorobenzoate => 6-Fluorocyclohexadiene-cis,cis-1,2-diol-1-carboxylate. 2-Fluorobenzoate + NADH + H+ + Oxygen <=> 6-Fluorocyclohexadiene-cis,cis-1,2-diol-1-carboxylate + NAD+ (R08101, EC 1.14.12.10). Catalysed by benzoate/toluate 1,2-dioxygenase subunit alpha: PADK2_12655; benzoate/toluate 1,2-dioxygenase subunit beta: PADK2_12660; benzoate/toluate 1,2-dioxygenase reductase component: PADK2_12665.
* 3-Fluorocatechol => 2-Fluoro-cis,cis-muconate. 3-Fluorocatechol + Oxygen <=> 2-Fluoro-cis,cis-muconate (R08114, EC 1.13.11.1). Catalysed by catechol 1,2-dioxygenase: PADK2_12710.
* 4-Fluorocatechol => 3-Fluoro-cis,cis-muconate. 4-Fluorocatechol + Oxygen <=> 3-Fluoro-cis,cis-muconate (R08115, EC 1.13.11.1). Catalysed by catechol 1,2-dioxygenase: PADK2_12710.
* 3-Fluoro-cis,cis-muconate <=> 4-Fluoromuconolactone (R08116, EC 5.5.1.1). Catalysed by muconate cycloisomerase: PADK2_12700.
* 3-Fluorobenzoate => 3-Fluorocyclohexadiene-cis,cis-1,2-diol-1-carboxylate. 3-Fluorobenzoate + NADH + Oxygen + H+ <=> 3-Fluorocyclohexadiene-cis,cis-1,2-diol-1-carboxylate + NAD+ (R08108, EC 1.14.12.10). Catalysed by benzoate/toluate 1,2-dioxygenase subunit alpha: PADK2_12655; benzoate/toluate 1,2-dioxygenase subunit beta: PADK2_12660; benzoate/toluate 1,2-dioxygenase reductase component: PADK2_12665.
* 3-Fluorocyclohexadiene-cis,cis-1,2-diol-1-carboxylate => 3-Fluorocatechol. 3-Fluorocyclohexadiene-cis,cis-1,2-diol-1-carboxylate + NAD+ <=> 3-Fluorocatechol + NADH + CO2 + H+ (R08111, EC 1.3.1.25). Catalysed by dihydroxycyclohexadiene carboxylate dehydrogenase: benD (PADK2_12670).
* 3-Fluorobenzoate => 5-Fluorocyclohexadiene-cis,cis-1,2-diol-1-carboxylate. 3-Fluorobenzoate + NADH + H+ + Oxygen <=> 5-Fluorocyclohexadiene-cis,cis-1,2-diol-1-carboxylate + NAD+ (R08109, EC 1.14.12.10). Catalysed by benzoate/toluate 1,2-dioxygenase subunit alpha: PADK2_12655; benzoate/toluate 1,2-dioxygenase subunit beta: PADK2_12660; benzoate/toluate 1,2-dioxygenase reductase component: PADK2_12665.
* 5-Fluorocyclohexadiene-cis,cis-1,2-diol-1-carboxylate => 4-Fluorocatechol. 5-Fluorocyclohexadiene-cis,cis-1,2-diol-1-carboxylate + NAD+ <=> 4-Fluorocatechol + NADH + CO2 + H+ (R08112, EC 1.3.1.25). Catalysed by dihydroxycyclohexadiene carboxylate dehydrogenase: benD.
* 4-Fluorobenzoate => 4-Fluorocyclohexadiene-cis,cis-1,2-diol-1-carboxylate. 4-Fluorobenzoate + NADH + H+ + Oxygen <=> 4-Fluorocyclohexadiene-cis,cis-1,2-diol-1-carboxylate + NAD+ (R08110, EC 1.14.12.10). Catalysed by benzoate/toluate 1,2-dioxygenase subunit alpha: PADK2_12655; benzoate/toluate 1,2-dioxygenase subunit beta: PADK2_12660; benzoate/toluate 1,2-dioxygenase reductase component: PADK2_12665.
* 4-Fluorocyclohexadiene-cis,cis-1,2-diol-1-carboxylate => 4-Fluorocatechol. 4-Fluorocyclohexadiene-cis,cis-1,2-diol-1-carboxylate + NAD+ <=> 4-Fluorocatechol + NADH + CO2 + H+ (R08113, EC 1.3.1.25). Catalysed by dihydroxycyclohexadiene carboxylate dehydrogenase: benD.
